A KEGG organism pathway
Organism: Burkholderia pseudomallei MSHR511 (Prokaryotes > Bacteria > Betaproteobacteria > Burkholderia)
Derived from the reference map by orthology, which does not show that the pathway is active here.

Interactions and regulation (reference wiring, genes placed by orthology)
Key: -> activation, -| inhibition, => induced expression, =| repressed expression, --- binding, -+- dissociation, ..> indirect effect, -/- lost interaction, ... state change.
BBQ_5252 [rhlI]/BBQ_4988 [rhlI] is linked to BBQ_5250 [solR] via N-Octanoyl-L-homoserine lactone
BBQ_5250 [solR] => BBQ_5252 [rhlI]/BBQ_4988 [rhlI]; BBQ_4578 [cciI]; BBQ_4579 [cciR]
BBQ_5250 [solR] ..> BBQ_4593 [zmpA]; BBQ_5630 [zmpB]; BBQ_3059 [aidA]
BBQ_4578 [cciI] is linked to BBQ_4579 [cciR] via N-Hexanoyl-L-homoserine lactone
BBQ_4579 [cciR] =| BBQ_5252 [rhlI]/BBQ_4988 [rhlI]; BBQ_4578 [cciI]; BBQ_4579 [cciR]
BBQ_4579 [cciR] ..> BBQ_4593 [zmpA]; BBQ_5630 [zmpB]; BBQ_3059 [aidA]
BBQ_2564 [crp] => BBQ_2623 [zur]
BBQ_5250 [solR] => BBQ_2183 [qsmR]
BBQ_2183 [qsmR] => flhC; BBQ_542 [flhD]/BBQ_3522 [flhD]

Genes
hfq (BBQ_1755): RNA chaperone Hfq [K03666]
hfq (BBQ_1388): RNA chaperone Hfq [K03666]
trpE (BBQ_245): anthranilate synthase component I [K01657; EC 4.1.3.27]
BBQ_244: glutamine amidotransferase of anthranilate synthase/aminodeoxychorismate synthase family protein [K01658; EC 4.1.3.27]
BBQ_5711: metallo-beta-lactamase superfamily protein [K20257; EC 3.1.2.32]
BBQ_5252: autoinducer synthetase family protein [K13061; EC 2.3.1.184]
BBQ_4988: autoinducer synthetase family protein [K13061; EC 2.3.1.184]
BBQ_4799: alpha/beta hydrolase family protein [K18100; EC 2.4.1.-]
BBQ_5660: alpha/beta hydrolase family protein [K18100; EC 2.4.1.-]
BBQ_4800: glycosyltransferase family 28 N-terminal domain protein [K18101; EC 2.4.1.-]
BBQ_5659: glycosyltransferase family 28 N-terminal domain protein [K18101; EC 2.4.1.-]
BBQ_4804: rhamnosyltransferase family protein [K12990; EC 2.4.1.-]
BBQ_5656: rhamnosyltransferase family protein [K12990; EC 2.4.1.-]
BBQ_5613: peptidase M23 family protein [K08642; EC 3.4.24.-]
BBQ_4863: 3-deoxy-7-phosphoheptulonate synthase [K01626; EC 2.5.1.54]
BBQ_471: 3-deoxy-7-phosphoheptulonate synthase [K01626; EC 2.5.1.54]
BBQ_542: flagellar transcriptional activator family protein [K02403]
BBQ_3522: flagellar transcriptional activator family protein [K02403]
flhC (BBQ_3523): flagellar transcriptional regulator FlhC [K02402]
kdpE (BBQ_2285): KDP operon transcriptional regulatory protein kdpE [K07667]
BBQ_4401: bacterial extracellular solute-binding family protein [K02055]
BBQ_5960: bacterial extracellular solute-binding family protein [K02055]
BBQ_1527: bacterial extracellular solute-binding family protein [K02055]
BBQ_3294: bacterial extracellular solute-binding family protein [K02055]
BBQ_2146: bacterial extracellular solute-binding family protein [K02055]
BBQ_5959: binding--dependent transport system inner membrane component family protein [K02053]
BBQ_5962: binding--dependent transport system inner membrane component family protein [K02053]
BBQ_4403: binding--dependent transport system inner membrane component family protein [K02053]
BBQ_1529: binding--dependent transport system inner membrane component family protein [K02053]
BBQ_2147: binding--dependent transport system inner membrane component family protein [K02053]
BBQ_2149: binding--dependent transport system inner membrane component family protein [K02053]
BBQ_4402: binding--dependent transport system inner membrane component family protein [K02054]
BBQ_1528: binding--dependent transport system inner membrane component family protein [K02054]
BBQ_4400: ABC transporter family protein [K02052]
BBQ_5961: ABC transporter family protein [K02052]
BBQ_1530: ABC transporter family protein [K02052]
BBQ_2150: ABC transporter family protein [K02052]
BBQ_10: receptor ligand binding region family protein [K01999]
braC (BBQ_5619): leucine-, isoleucine-, valine-, threonine-, and alanine-binding protein [K01999]
BBQ_5338: receptor ligand binding region family protein [K01999]
BBQ_3354: periplasmic binding domain protein [K01999]
BBQ_906: receptor ligand binding region family protein [K01999]
BBQ_3421: branched-chain amino acid ABC transporter, periplasmic branched-chain amino acid-binding protein [K01999]
BBQ_3425: periplasmic binding domain protein [K01999]
BBQ_3450: receptor ligand binding region family protein [K01999]
BBQ_2254: periplasmic binding domain protein [K01999]
BBQ_5431: receptor ligand binding region family protein [K01999]
BBQ_1612: receptor ligand binding region family protein [K01999]
BBQ_5618: branched-chain amino acid transport system / permease component family protein [K01997]
BBQ_3355: branched-chain amino acid transport system / permease component family protein [K01997]
BBQ_2524: branched-chain amino acid transport system / permease component family protein [K01997]
BBQ_3422: branched-chain amino acid transport system / permease component family protein [K01997]
BBQ_3426: branched-chain amino acid transport system / permease component family protein [K01997]
BBQ_1871: branched-chain amino acid transport system / permease component family protein [K01997]
BBQ_3427: branched-chain amino acid transport system / permease component family protein [K01995, K01998]
BBQ_1870: branched-chain amino acid transport system / permease component family protein [K01995, K01998]
BBQ_5617: branched-chain amino acid transport system / permease component family protein [K01998]
BBQ_3356: branched-chain amino acid transport system / permease component family protein [K01998]
BBQ_2523: branched-chain amino acid transport system / permease component family protein [K01998]
BBQ_3423: branched-chain amino acid transport system / permease component family protein [K01998]
BBQ_5616: ABC transporter family protein [K01995]
BBQ_3357: ABC transporter family protein [K01995]
BBQ_2522: ABC transporter family protein [K01995]
BBQ_3419: ABC transporter family protein [K01995]
livF (BBQ_5615): high-affinity branched-chain amino acid transport ATP-binding protein LivF [K01996]
BBQ_3358: ABC transporter family protein [K01996]
BBQ_2521: ABC transporter family protein [K01996]
BBQ_3420: ABC transporter family protein [K01996]
BBQ_3428: ABC transporter family protein [K01996]
BBQ_1869: ABC transporter family protein [K01996]
BBQ_5250: sigma-70, region 4 family protein [K19666]
BBQ_4578: autoinducer synthetase family protein [K20250; EC 2.3.1.184]
BBQ_4579: bacterial regulatory s, luxR family protein [K19731]
BBQ_4593: thermolysin metallopeptidase, catalytic domain protein [K20273]
BBQ_5630: peptidase propeptide and YPEB domain protein [K20274]
BBQ_3059: inclusion body family protein [K20275]
BBQ_264: AMP-binding enzyme family protein [K01897; EC 6.2.1.3]
fadD (BBQ_1752): long-chain-fatty-acid--CoA ligase [K01897; EC 6.2.1.3]
BBQ_4085: AMP-binding enzyme family protein [K01897; EC 6.2.1.3]
BBQ_2584: AMP-binding enzyme family protein [K01897; EC 6.2.1.3]
BBQ_2564: cyclic nucleotide-binding domain protein [K10914]
BBQ_2623: ferric uptake regulator family protein [K09823]
BBQ_2183: bacterial transcriptional regulator family protein [K20329]
BBQ_5049: GTP cyclohydrolase II family protein [K01497; EC 3.5.4.25]
ribA (BBQ_5253): GTP cyclohydrolase II [K01497; EC 3.5.4.25]
BBQ_5048: WD domain, G-beta repeat family protein [K20332]
BBQ_5046: formylglycine-generating sulfatase enzyme family protein [K20333]
ribD (BBQ_5045): riboflavin biosynthesis protein RibD [K11752; EC 3.5.4.26, 1.1.1.193]
ribD (BBQ_690): riboflavin biosynthesis protein RibD [K11752; EC 3.5.4.26, 1.1.1.193]
BBQ_5052: efflux transporter, RND family, MFP subunit [K18306]
BBQ_5051: acrB/AcrD/AcrF family protein [K18307]
BBQ_1665: efflux transporter, outer membrane factor (OMF) lipo, NodT family protein [K18139]
oprM (BBQ_5050): outer membrane protein oprM [K18139]
oprM (BBQ_2632): outer membrane protein oprM [K18139]
BBQ_4193: efflux transporter, outer membrane factor (OMF) lipo, NodT family protein [K18139]
oppA (BBQ_3969): periplasmic oligopeptide-binding protein [K15580]
BBQ_3970: binding--dependent transport system inner membrane component family protein [K15581]
oppC (BBQ_3971): oligopeptide transport system permease protein oppC [K15582]
BBQ_3972: oligopeptide/dipeptide ABC transporter, ATP-binding, C-terminal domain protein [K15583]
BBQ_3973: oligopeptide/dipeptide ABC transporter, ATP-binding, C-terminal domain protein [K10823]
BBQ_5171: bacterial extracellular solute-binding s, 5 Middle family protein [K02035]
BBQ_5182: bacterial extracellular solute-binding s, 5 Middle family protein [K02035]
BBQ_5183: binding--dependent transport system inner membrane component family protein [K02033]
BBQ_5184: binding--dependent transport system inner membrane component family protein [K02034]
BBQ_5185: ABC transporter family protein [K02031]
BBQ_5186: ABC transporter family protein [K02032]
yidC (BBQ_3313): membrane protein insertase, YidC/Oxa1 family, N-terminal domain protein [K03217]
BBQ_5160: subtilase family protein [K14645; EC 3.4.21.-]
BBQ_4135: subtilase family protein [K14645; EC 3.4.21.-]
secE (BBQ_66): preprotein translocase, SecE subunit [K03073]
secG (BBQ_2249): preprotein translocase, SecG subunit [K03075]
secY (BBQ_100): preprotein translocase, SecY subunit [K03076]
yajC (BBQ_439): preprotein translocase, YajC subunit [K03210]
secA (BBQ_286): preprotein translocase, SecA subunit [K03070; EC 7.4.2.8]
ftsY (BBQ_2891): signal recognition particle-docking protein FtsY [K03110]
secB (BBQ_2962): protein-export chaperone SecB [K03071]
ffh (BBQ_308): signal recognition particle protein [K03106; EC 3.6.5.4]
BBQ_5377: phosphoesterase family protein [K01114; EC 3.1.4.3]
BBQ_4842: phosphoesterase family protein [K01114; EC 3.1.4.3]
BBQ_3674: phospholipase C, phosphocholine-specific [K01114; EC 3.1.4.3]
BBQ_1745: phosphoesterase family protein [K01114; EC 3.1.4.3]
BBQ_907: phospholipase C, phosphocholine-specific [K01114; EC 3.1.4.3]
BBQ_3084: phospholipase C, phosphocholine-specific [K01114; EC 3.1.4.3]

Compounds on the reference map, across all species
Oxygen; Orthophosphate; Sulfate; Succinate semialdehyde; 4-Aminobutanoate; L-Noradrenaline; L-Adrenaline; L-Fucose; N-Butyryl-L-homoserine lactone; N-(3-Oxooctanoyl)homoserine lactone; N-Heptanoylhomoserine lactone; N-(3-Hydroxy-7-cis-tetradecenoyl)homoserine lactone; 2-Heptyl-3-hydroxy-quinolone; AI-2; 3',5'-Cyclic diGMP; CAI-1; N-Acyl-L-homoserine lactone; cis-11-Methyl-2-dodecenoic acid; 2-Heptyl-4(1H)-quinolone; N-(4-Coumaroyl)-L-homoserine lactone; (4S)-4-Hydroxy-5-phosphooxypentane-2,3-dione; N-(3-Hydroxybutanoyl)-L-homoserine lactone; N-Hexanoyl-L-homoserine lactone; N-(3-Oxohexanoyl)-L-homoserine lactone; N-Octanoyl-L-homoserine lactone; N-3-Hydroxyoctanoyl-L-homoserine lactone; N-3-Oxo-dodecanoyl-L-homoserine lactone; cis-2-Dodecenoic acid; AIP-1; CSP; CSP; Blp; SHP2; SHP3; cCF10; iCF10; cAD1; iAD1; ComX pheromone; PhrA pentapeptide; PhrC pentapeptide; PhrE pentapeptide; PhrF pentapeptide; PhrG pentapeptide; PhrH pentapeptide; PhrK pentapeptide; NprX peptide; PapR peptide; AIP-2; AIP-3; AIP-4; AgrD peptide; AgrD1 peptide; GBAP; R-THMF

Name of this pathway: Quorum sensing - Burkholderia pseudomallei MSHR511
KEGG pathway bpsm02024
Class: Cellular Processes > Cellular community - prokaryotes

Quorum sensing (QS) is a regulatory system that allows bacteria to share information about cell density and adjust gene expression accordingly. All QS bacteria produce and release chemical signal molecules called autoinducers (AIs) that increase in concentration as a function of cell density. The most commonly studied AIs belong to one of the following three categories: acylated homoserine lactones, also referred to as AI-1, used by Gram-negative bacteria; peptide signals, used by Gram-positive bacteria; and AI-2, used by both Gram-negative and Gram-positive bacteria. QS can be divided into at least 4 steps: production of AIs by the bacterial cell; release of AIs, either actively or passively, into the surrounding environment; recognition of AIs by specific receptors; and leading to changes in gene regulation once they exceed a threshold concentration. The processes controlled by QS include virulence, competence, conjugation, antibiotic production, motility, sporulation, and biofilm formation.

Related pathways
Phenazine biosynthesis; Flagellar assembly
